A KEGG organism pathway
Organism: Treponema pallidum subsp. pallidum Nichols (Prokaryotes > Bacteria > Spirochaetota > Treponema)
Derived from the reference map by orthology, which does not show that the pathway is active here.

## Reaction sequence 1 (genes listed for only part of it)
Step 1: D-Fructose 6-phosphate => D-Glucosamine 6-phosphate. L-Glutamine + D-Fructose 6-phosphate <=> L-Glutamate + D-Glucosamine 6-phosphate (R00768, EC 2.6.1.16). Catalysed by glutamine---fructose-6-phosphate transaminase (isomerizing): TP_0861.
Step 2: D-Glucosamine 6-phosphate => alpha-D-Glucosamine 1-phosphate. Reaction R02060. No gene is listed for this step.
Step 3: alpha-D-Glucosamine 1-phosphate => N-Acetyl-alpha-D-glucosamine 1-phosphate. Reaction R05332. No gene is listed for this step.
Step 4: N-Acetyl-alpha-D-glucosamine 1-phosphate => UDP-N-acetyl-alpha-D-glucosamine. Reaction R00416. No gene is listed for this step.
Step 5: UDP-N-acetyl-alpha-D-glucosamine => UDP-N-acetyl-3-(1-carboxyvinyl)-D-glucosamine. Phosphoenolpyruvate + UDP-N-acetyl-alpha-D-glucosamine <=> UDP-N-acetyl-3-(1-carboxyvinyl)-D-glucosamine + Orthophosphate (R00660, EC 2.5.1.7). Catalysed by UDP-N-acetylglucosamine 1-carboxyvinyltransferase: TP_0029.
Step 6: UDP-N-acetyl-3-(1-carboxyvinyl)-D-glucosamine => UDP-N-acetylmuramate. UDP-N-acetylmuramate + NAD+ <=> UDP-N-acetyl-3-(1-carboxyvinyl)-D-glucosamine + NADH + H+ (R03191, EC 1.3.1.98). Catalysed by UDP-N-acetylmuramate dehydrogenase: TP_0090. Alternatively: UDP-N-acetylmuramate + NADP+ <=> UDP-N-acetyl-3-(1-carboxyvinyl)-D-glucosamine + NADPH + H+ (R03192, EC 1.3.1.98). Catalysed by UDP-N-acetylmuramate dehydrogenase: TP_0090.

## Reaction sequence 2 (genes listed for only part of it)
Step 1: alpha-D-Glucose => alpha-D-Glucose 6-phosphate. ATP + alpha-D-Glucose <=> ADP + alpha-D-Glucose 6-phosphate (R01786, EC 2.7.1.1). Catalysed by hexokinase: TP_0505.
Step 2: alpha-D-Glucose 6-phosphate => D-Glucose 1-phosphate. D-Glucose 1-phosphate <=> alpha-D-Glucose 6-phosphate (R00959, EC 5.4.2.2). Catalysed by phosphoglucomutase: TP_0642.
Step 3: D-Glucose 1-phosphate => UDP-glucose. Reaction R00289. No gene is listed for this step.

## Further reactions
- D-Mannose => D-Mannose 6-phosphate. ATP + D-Mannose <=> ADP + D-Mannose 6-phosphate (R01326, EC 2.7.1.1). Catalysed by hexokinase: TP_0505.
- alpha-D-Galactose => alpha-D-Galactose 1-phosphate. ATP + alpha-D-Galactose <=> ADP + alpha-D-Galactose 1-phosphate (R01092, EC 2.7.1.6). Catalysed by galactokinase: TP_0418.
- alpha-D-Glucose 6-phosphate <=> D-Fructose 6-phosphate (R13199, EC 5.3.1.9). Catalysed by glucose-6-phosphate isomerase: TP_0475.
- D-Fructose => D-Fructose 6-phosphate. ATP + D-Fructose <=> ADP + D-Fructose 6-phosphate (R00760, EC 2.7.1.1). Catalysed by hexokinase: TP_0505.
- D-Glucosamine => D-Glucosamine 6-phosphate. ATP + D-Glucosamine <=> ADP + D-Glucosamine 6-phosphate (R01961, EC 2.7.1.1). Catalysed by hexokinase: TP_0505.

This pathway is Biosynthesis of nucleotide sugars - Treponema pallidum subsp. pallidum Nichols.
KEGG pathway tpa01250
Class: Pathway map
